Pathway: Pantothenate and CoA biosynthesis - Candidatus Moranella endobia PCVAL
KEGG pathway meo00770
Organism: Candidatus Moranella endobia PCVAL (Prokaryotes > Bacteria > Enterobacteria > Moranella)
The steps and any description are KEGG's general ones. This genome's genes are matched to them by orthology.
Only part of this genome's gene assignments is listed here.
Class: Metabolism > Metabolism of cofactors and vitamins

Reactions
* 3-Methyl-2-oxobutanoic acid => 2-Dehydropantoate. 5,10-Methylenetetrahydrofolate + 3-Methyl-2-oxobutanoic acid + H2O <=> Tetrahydrofolate + 2-Dehydropantoate (R01226, EC 2.1.2.11). Catalysed by 3-methyl-2-oxobutanoate hydroxymethyltransferase: panB (MPC_189).
* (R)-Pantoate + beta-Alanine => Pantothenate. ATP + (R)-Pantoate + beta-Alanine <=> AMP + Diphosphate + Pantothenate (R02473, EC 6.3.2.1). Catalysed by pantoate--beta-alanine ligase: panC (MPC_188).
* CoA + Apo-[acyl-carrier protein] => Acyl-carrier protein + Adenosine 3',5'-bisphosphate. CoA + Apo-[acyl-carrier protein] <=> Adenosine 3',5'-bisphosphate + Acyl-carrier protein (R01625, EC 2.7.8.7). Catalysed by holo-[acyl-carrier protein] synthase: acpS (MPC_093), acpS (MPC_312).
